EMBL GEMs Bacteroides coprophilus DSM 18228 JCM 13818: Galactose metabolism
Organism: Bacteroides coprophilus DSM 18228 JCM 13818
4 reactions and 2 genes.
The model file names no subsystems; reactions are grouped by the subsystem or pathway that their identifiers have in BiGG, VMH, KEGG or MetaCyc, so a group may be only a fragment of its pathway.

reaction | equation | compartment | EC | gene rule | PMID
Galactose 1 phosphate uridylyltransferase | Alpha-D-Galactose 1-phosphate + H+ + UTP <=> Diphosphate + UDPgalactose | cytosol | 2.7.7.64 | - | -
Raffinose galactohydrolase | H2O + Raffinose => D-Galactose + Sucrose | cytosol | 3.2.1.22 | I6J50_RS17225 [WP_008143634_1] | -
Beta-glucuronidase (tryptophanyl) | H2O + Tryptophanyl-beta-D-glucuronide => D-Glucuronate + H+ + L-Tryptophan | cytosol | - | I6J50_RS10150 [WP_008145483_1] | -
Glucuronosyltransferase (tryptophanyl) | L-Tryptophan + UDP-D-glucuronate <=> UDP + Tryptophanyl-beta-D-glucuronide | cytosol | - | - | -